# De Novo Triacylglycerol Biosynthesis TG(20:0/i-17:0/i-17:0) (SMP0034237, PW035139)

Organism: Homo sapiens
Category: Metabolite Pathway / Metabolic

## Summary
A triglyceride (TG, triacylglycerol, TAG, or triacylglyceride) is an ester derived from glycerol and three fatty acids. Triglycerides are the main constituents of body fat in humans and other animals, as well as vegetable fat. They are also present in the blood to enable the bidirectional transference of adipose fat and blood glucose from the liver, and are a major component of human skin oils. (Wikipedia) De novo biosynthesis of triglycerides is also known as the phosphatidic acid pathway, and it is mainly associated with the liver and adipose tissue. All membrane-localized enzymes are coloured dark green in the image. First, dihydroxyacetone phosphate (or glycerone phosphate) from glycolysis is used by the cytosolic enzyme glycerol-3-phosphate dehydrogenase [NAD(+)] to synthesize sn-glycerol 3-phosphate. Second, the mitochondrial outer membrane enzyme glycerol-3-phosphate acyltransferase esterifies an acyl-group to the sn-1 position of sn-glycerol 3-phosphate to form 1-acyl-sn-glycerol 3-phosphate (lysophosphatidic acid or LPA). The next three steps are localized to the endoplasmic reticulum membrane. The enzyme 1-acyl-sn-glycerol-3-phosphate acyltransferase converts LPA into phosphatidic acid (1,2-diacyl-sn-glycerol 3-phosphate) by esterifying an acyl-group to the sn-2 position of the glycerol backbone. Next, magnesium-dependent phosphatidate phosphatase catalyzes the conversion of phosphatidic acid into diacylglycerol. Last, the enzyme diacylglycerol O-acyltransferase synthesizes triacylglycerol from diacylglycerol and a fatty acyl-CoA.

## Steps
1. NADH + Dihydroxyacetone phosphate + Hydrogen Ion => NAD + Glycerol 3-phosphate; catalyst: Glycerol-3-phosphate dehydrogenase [NAD(+)], cytoplasmic (GPD1)
2. Eicosanoyl-CoA + Glycerol 3-phosphate => Coenzyme A + LPA(20:0/0:0); catalyst: Glycerol-3-phosphate acyltransferase 1, mitochondrial (GPAM)
3. LPA(20:0/0:0) + Isoheptadecanoyl-CoA => Coenzyme A + PA(20:0/i-17:0); catalyst: 1-acyl-sn-glycerol-3-phosphate acyltransferase alpha (AGPAT1)
4. Water + PA(20:0/i-17:0) => DG(20:0/i-17:0/0:0) + Phosphate; catalyst: Phosphatidate phosphatase LPIN1 (LPIN1)
5. Isoheptadecanoyl-CoA + DG(20:0/i-17:0/0:0) => Coenzyme A + TG(20:0/i-17:0/i-17:0); catalyst: Diacylglycerol O-acyltransferase 1 (DGAT1)

## Linked pathways
Glycolysis via Dihydroxyacetone phosphate

## Proteins
Glycerol-3-phosphate acyltransferase 1, mitochondrial (GPAM, Q9HCL2); Glycerol-3-phosphate dehydrogenase [NAD(+)], cytoplasmic (GPD1, P21695); 1-acyl-sn-glycerol-3-phosphate acyltransferase alpha (AGPAT1, Q99943); Diacylglycerol O-acyltransferase 1 (DGAT1, O75907); Phosphatidate phosphatase LPIN1 (LPIN1, Q14693)

## Metabolites
Coenzyme A; DG(20:0/i-17:0/0:0); Dihydroxyacetone phosphate; Eicosanoyl-CoA; Glycerol 3-phosphate; Hydrogen Ion; Isoheptadecanoyl-CoA; LPA(20:0/0:0); NAD; NADH; PA(20:0/i-17:0); Phosphate; TG(20:0/i-17:0/i-17:0); Water

## References
PMID 18238778, PMID 21873652, PMID 16214399, PMID 8944226, PMID 24549054, PMID 7772607, PMID 14702039, PMID 17974005